One subsystem of Result_H_sapiens_RECON1 (ankueken/SCC), a genome-scale metabolic model of Homo sapiens: 22 reactions and 18 genes.

1. Glutaryl-CoA dehydrogenase (mitochondria), EC 1.3.8.6, 1.3.99.7
   H+ + Glutaryl-CoA + FAD → CO2 + Crotonoyl-CoA + FADH2  (mitochondrion)
   Genes: GCDH or GCDH

2. 3-Hydroxybutanoyl-CoA hydro-lyase, mitochondria, EC 4.2.1.150, 4.2.1.17, 4.2.1.55
   H2O + Crotonoyl-CoA → (S)-3-Hydroxybutanoyl-CoA  (mitochondrion)
   Genes: AUH or (HADHA and HADHB) or ECHS1

3. 3-Hydroxybutanoyl-CoA hydro-lyase, mitochondria, EC 4.2.1.150, 4.2.1.17, 4.2.1.55
   (S)-3-Hydroxybutanoyl-CoA → H2O + Crotonoyl-CoA  (mitochondrion)
   Genes: AUH or (HADHA and HADHB) or ECHS1

4. 3-Hydroxybutanoyl-CoA:NAD+ oxidoreductase, mitochondria, EC 1.1.1.35
   NAD+ + (S)-3-Hydroxybutanoyl-CoA → H+ + NADH + Acetoacetyl-CoA  (mitochondrion)
   Genes: HSD17B10 or HADH or (HADHA and HADHB)

5. Acetyl CoA C acetyltransferase  mitochondrial, EC 2.3.1.9
   CoA + Acetoacetyl-CoA → 2 Acetyl-CoA  (mitochondrion)
   Genes: (HADHA and HADHB) or ACAT1

6. Acetyl CoA C acetyltransferase  mitochondrial, EC 2.3.1.9
   2 Acetyl-CoA → CoA + Acetoacetyl-CoA  (mitochondrion)
   Genes: (HADHA and HADHB) or ACAT1

7. 3-Hydroxybutanoyl-CoA:NAD+ oxidoreductase, mitochondria, EC 1.1.1.35
   H+ + NADH + Acetoacetyl-CoA → NAD+ + (S)-3-Hydroxybutanoyl-CoA  (mitochondrion)
   Genes: HSD17B10 or HADH or (HADHA and HADHB)

8. L-Tryptophan,tetrahydrobiopterin:oxygen oxidoreductase (5-hydroxylating)
   O2 + Tetrahydrobiopterin + L-Tryptophan → 5htrp c + Thbpt4acam c  (cytosol)
   Genes: TPH1 or TPH2

9. 5-Hydroxy-L-tryptophan decarboxy-lyase, EC 4.1.1.28
   H+ + 5htrp c → CO2 + Srtn c  (cytosol)
   Genes: DDC

10. L Tryptophanoxygen 2 3 oxidoreductase  decyclizing, EC 1.13.11.11, 1.13.11.52
   O2 + L-Tryptophan → L Formylkynurenine C11H12N2O4  (cytosol)
   Genes: TDO2

11. N Formyl L kynurenine amidohydrolase, EC 3.5.1.9
   H2O + L Formylkynurenine C11H12N2O4 → H+ + Formate + L Kynurenine C10H12N2O3  (cytosol)

12. Kynurenine 3 monooxygenase, EC 1.14.13.9
   O2 + H+ + NADPH + L Kynurenine C10H12N2O3 → H2O + NADP+ + 3 Hydroxy L kynurenine C10H12N2O4  (cytosol)
   Genes: KMO

13. 3 Hydroxy L kynurenine hydrolase, EC 3.7.1.3
   H2O + 3 Hydroxy L kynurenine C10H12N2O4 → 3 Hydroxyanthranilate C7H7NO3 + L-Alanine  (cytosol)
   Genes: KYNU

14. 3 hydroxyanthranilate 3 4 dioxygenase, EC 1.13.11.6
   O2 + 3 Hydroxyanthranilate C7H7NO3 → H+ + 2 Amino 3 carboxymuconate semialdehyde C7H6NO5  (cytosol)
   Genes: HAAO

15. Picolinic acid decarboxylase, EC 4.1.1.45
   H+ + 2 Amino 3 carboxymuconate semialdehyde C7H6NO5 → CO2 + 2-Aminomuconate 6-semialdehyde  (cytosol)
   Genes: ACMSD

16. Aminomuconate-semialdehyde dehydrogenase, EC 1.2.1.32
   H2O + NAD+ + 2-Aminomuconate 6-semialdehyde → 2 H+ + NADH + 2-Aminomuconate  (cytosol)

17. 2-aminomuconate reductase, EC 1.5.1.-
   H2O + H+ + NADPH + 2-Aminomuconate → Ammonium + NADP+ + 2 Oxoadipate C6H6O5  (cytosol)

18. 2-oxoadipate shuttle (cytosol/mitochondria)
   2-Oxoglutarate [mitochondrion] + 2 Oxoadipate C6H6O5 [cytosol] → 2-Oxoglutarate [cytosol] + 2 Oxoadipate C6H6O5 [mitochondrion]
   Genes: SLC25A21

19. 2-oxoadipate shuttle (cytosol/mitochondria)
   2-Oxoglutarate [cytosol] + 2 Oxoadipate C6H6O5 [mitochondrion] → 2-Oxoglutarate [mitochondrion] + 2 Oxoadipate C6H6O5 [cytosol]
   Genes: SLC25A21

20. Quinolinate Synthase  Eukaryotic
   2 Amino 3 carboxymuconate semialdehyde C7H6NO5 → H2O + H+ + Quinolinate  (cytosol)

21. Acetyl-CoA C-acetyltransferase, EC 2.3.1.9
   2 Acetyl-CoA → CoA + Acetoacetyl-CoA  (cytosol)
   Genes: ACAT2

22. Acetyl-CoA C-acetyltransferase, EC 2.3.1.9
   CoA + Acetoacetyl-CoA → 2 Acetyl-CoA  (cytosol)
   Genes: ACAT2

Genes: SLC25A21, HAAO, DDC, ACAT2, HADHA, HADHB, ACAT1, AUH, ECHS1, GCDH, HSD17B10, HADH, KYNU, KMO, ACMSD, TPH1, TPH2, TDO2

Subsystem: Tryptophan metabolism